Model Exported from COBRA Toolbox (emilpaulitz/PCM): Strigol biosynthesis
Organism: Arabidopsis thaliana
8 reactions and 4 genes.

reaction | equation | compartment | EC | gene rule | PMID
beta-carotene 9-cis-all-trans isomerase | beta-Carotene ⇌ 9-cis-beta-Carotene | chloroplast | 5.2.1.14 | D27 | -
9-cis-beta-carotene:O2 oxidoreductase (9',10'-cleaving) | O2, oxygen + 9-cis-beta-Carotene ⇌ 9-cis-10'-Apo-beta-carotenal + beta-Ionone | chloroplast | 1.13.11.68 | CCD7 | -
9-cis-10'-apo-beta-carotenal:O2 oxidoreductase (14,15-cleaving, carlactone-forming) | 2 O2, oxygen + 9-cis-10'-Apo-beta-carotenal ⇌ Carlactone + (2E,4E,6E)-7-Hydroxy-4-methylhepta-2,4,6-trienal | chloroplast | 1.13.11.69 | CCD8 | -
R13560 | 3 O2, oxygen + 2 Carlactone ⇌ 2 H2O, water + 2 (11R)-Carlactonoic acid | chloroplast | 1.14.-.- | CYP711A1 | -
R13563 | O2, oxygen + 2 (11R)-Carlactonoic acid ⇌ 2 H2O, water + 2 5-Deoxystrigol | chloroplast | - | D27 | -
R08990 | O2, oxygen + 2 5-Deoxystrigol ⇌ 2 Strigol | chloroplast | 1.14.13.- | D27 | -
Strigol transporter | Strigol [chloroplast] → Strigol [cytosol] | several | - | - | -
Boundary reactions, chloroplast, leaves the system: (2E,4E,6E)-7-Hydroxy-4-methylhepta-2,4,6-trienal.